Path2Models BMID000000141751: Purine metabolism
Organism: Propionibacterium acnes (strain SK137)
77 reactions and 94 genes.
The model assigns no subsystems; reactions are grouped by the KEGG pathway of their KEGG reaction, so a group may be only a fragment of its pathway. Arrows are two-way because the pipeline did not curate directions.

reaction | equation | compartment | EC | gene rule | PMID
ATP:pyruvate 2-O-phosphotransferase | pyruvate + ATP <=> H(+) + ADP + phosphoenolpyruvate | intracellular | 2.7.1.40 | HMPREF0675_3837 or HMPREF0675_3888 or MetaCyc_GHRZ_829_MONOMER | -
GTP:pyruvate 2-O-phosphotransferase | H(+) + pyruvate + GTP <=> H(+) + GDP(2-) + phosphoenolpyruvate | intracellular | 2.7.1.40 | HMPREF0675_3837 or HMPREF0675_3888 | -
2'-Deoxyguanosine 5'-diphosphate:oxidized-thioredoxin 2'-oxidoreductase | thioredoxin + GDP(2-) <=> thioredoxin disulfide + H2O + dGDP | intracellular | 1.17.4.1 | HMPREF0675_4085 or HMPREF0675_5178 or HMPREF0675_5179 | -
ATP:dGMP phosphotransferase | dGDP + ADP <=> ATP + dGMP(2-) | intracellular | 2.7.4.12, 2.7.4.8 | HMPREF0675_4252 | -
2'-Deoxyguanosine 5'-triphosphate diphosphohydrolase | H2O + dGTP(3-) <=> H(+) + diphosphate(3-) + dGMP(2-) | intracellular | 3.5.4.25, 3.6.1.-, 3.6.1.19, 3.6.1.23, 3.6.1.55, 3.6.1.56 | HMPREF0675_3595 or HMPREF0675_4723 | -
5-phosphoribosylamine:diphosphate phospho-alpha-D-ribosyltransferase (glutamate-amidating) | H2O + L-glutamine zwitterion + 5-phosphoribosyl diphosphate <=> diphosphate(3-) + 5-phosphonato-D-ribosylaminium(1-) + L-glutamate | intracellular | 2.4.2.14 | HMPREF0675_5034 or MetaCyc_GHRZ_2019_MONOMER | -
Xanthosine-5'-phosphate:L-glutamine amido-ligase (AMP-forming) | H2O + 5'-xanthylate(2-) + ATP + L-glutamine zwitterion <=> 2 H(+) + diphosphate(3-) + GMP(3-) + AMP + L-glutamate | intracellular | 6.3.4.1, 6.3.5.2 | HMPREF0675_4821 or MetaCyc_GHRZ_1804_MONOMER | -
5'-Phosphoribosylformylglycinamide:L-glutamine amido-ligase (ADP-forming) | H2O + ATP + L-glutamine zwitterion + N(2)-formyl-N(1)-(5-phospho-D-ribosyl)glycinamide(2-) <=> H(+) + 2-(Formamido)-N1-(5-prime-phosphoribosyl)acetamidine + ADP + L-glutamate + phosphate | intracellular | 6.3.5.3 | HMPREF0675_5041 or HMPREF0675_5052 or MetaCyc_GHRZ_2026_MONOMER or MetaCyc_GHRZ_2037_MONOMER | -
2-(Formamido)-N1-(5-phosphoribosyl)acetamidine cyclo-ligase (ADP-forming) | H(+) + ATP + 2-(Formamido)-N1-(5-prime-phosphoribosyl)acetamidine <=> H(+) + 5-amino-1-(5-phosphonato-D-ribosyl)imidazol-3-ium + ADP + phosphate | intracellular | 6.3.3.1 | HMPREF0675_5033 or MetaCyc_GHRZ_2018_MONOMER | -
5-amino-1-(5-phospho-D-ribosyl)imidazole:carbon-dioxide ligase (ADP-forming) | 2 H(+) + 5-carboxylatoamino-1-(5-O-phosphonato-D-ribosyl)imidazole(3-) + ADP + phosphate <=> ATP + 5-amino-1-(5-phosphonato-D-ribosyl)imidazol-3-ium + bicarbonate | intracellular | 6.3.4.18 | HMPREF0675_4754 or MetaCyc_GHRZ_1739_MONOMER | -
1-(5-phospho-D-ribosyl)-5-amino-4-imidazolecarboxylate carboxy-lyase | 2 H(+) + 5-amino-1-(5-phosphonato-D-ribosyl)imidazole-4-carboxylate <=> CO(2) + 5-amino-1-(5-phosphonato-D-ribosyl)imidazol-3-ium | intracellular | 4.1.1.21 | MetaCyc_GHRZ_1738_MONOMER or MetaCyc_GHRZ_1739_MONOMER | -
ATP:carbamate phosphotransferase | 2 H(+) + carbamoyl phosphate(2-) + ADP <=> CO(2) + NH4(+) + ATP | intracellular | 2.7.2.2 | HMPREF0675_3646 or MetaCyc_GHRZ_639_MONOMER | -
Deoxyadenosine aminohydrolase | H(+) + H2O + 2'-deoxyadenosine <=> NH4(+) + 2'-deoxyinosine | intracellular | 3.5.4.17, 3.5.4.4 | HMPREF0675_5350 or MetaCyc_GHRZ_2328_MONOMER | -
Deoxyinosine:orthophosphate ribosyltransferase | hypoxanthine + 2-deoxy-alpha-D-ribose 1-phosphate(2-) <=> phosphate + 2'-deoxyinosine | intracellular | 2.4.2.1, 2.4.2.4 | HMPREF0675_4775 | -
Adenosine aminohydrolase | H(+) + H2O + adenosine <=> NH4(+) + inosine | intracellular | 3.5.4.4 | HMPREF0675_5350 or MetaCyc_GHRZ_2328_MONOMER | -
inosine:phosphate alpha-D-ribosyltransferase | hypoxanthine + alpha-D-ribose 1-phosphate(2-) <=> inosine + phosphate | intracellular | 2.4.2.1, 2.4.2.15, 2.4.2.44 | HMPREF0675_4775 | -
Xanthosine-5'-phosphate:ammonia ligase (AMP-forming) | 2 H(+) + diphosphate(3-) + GMP(3-) + AMP <=> NH4(+) + 5'-xanthylate(2-) + ATP | intracellular | 6.3.4.1, 6.3.5.2 | HMPREF0675_4821 or MetaCyc_GHRZ_1804_MONOMER | -
IMP:NAD+ oxidoreductase | H(+) + NADH(2-) + 5'-xanthylate(2-) <=> IMP(2-) + H2O + NAD(+) | intracellular | 1.1.1.205 | HMPREF0675_3777 or HMPREF0675_4824 or HMPREF0675_4825 or MetaCyc_GHRZ_769_MONOMER or MetaCyc_GHRZ_1808_MONOMER or MetaCyc_GHRZ_1809_MONOMER | -
IMP:L-aspartate ligase (GDP-forming) | H(+) + IMP(2-) + L-aspartate(1-) + GTP <=> 2 H(+) + GDP(2-) + N(6)-(1,2-dicarboxylatoethyl)-AMP(4-) + phosphate | intracellular | 6.3.4.4 | HMPREF0675_5059 or MetaCyc_GHRZ_2044_MONOMER | -
N6-(1,2-dicarboxyethyl)AMP AMP-lyase (fumarate-forming) | AMP + fumarate(2-) <=> N(6)-(1,2-dicarboxylatoethyl)-AMP(4-) | intracellular | 4.3.2.2 | HMPREF0675_5057 or MetaCyc_GHRZ_2042_MONOMER | -
ATP:GMP phosphotransferase | H(+) + GMP(3-) + ATP <=> GDP(2-) + ADP | intracellular | 2.7.4.8 | HMPREF0675_4252 or MetaCyc_GHRZ_1242_MONOMER | -
polyribonucleotide:phosphate guanylyltransferase | A 3'-phosphopolynucleotide + phosphate <=> GDP(2-) + A 3'-phosphopolynucleotide | intracellular | 2.7.7.8 | HMPREF0675_4538 | -
polyribonucleotide:phosphate adenylyltransferase | A 3'-phosphopolynucleotide + phosphate <=> A 3'-phosphopolynucleotide + ADP | intracellular | 2.7.7.8 | HMPREF0675_4538 | -
ATP:polynucleotide adenylyltransferase | ATP + A 3'-phosphopolynucleotide <=> diphosphate(3-) + A 3'-phosphopolynucleotide | intracellular | 2.7.7.19, 2.7.7.48, 2.7.7.6 | HMPREF0675_4253 or HMPREF0675_4881 or HMPREF0675_4937 or HMPREF0675_4938 | -
GTP:RNA guanylyltransferase (DNA-directed) | A 3'-phosphopolynucleotide + GTP <=> diphosphate(3-) + A 3'-phosphopolynucleotide | intracellular | 2.7.7.48, 2.7.7.6 | HMPREF0675_4253 or HMPREF0675_4881 or HMPREF0675_4937 or HMPREF0675_4938 | -
Deoxyadenosine 5'-triphosphate:DNA deoxynucleotidyltransferase (DNA-directed) | diphosphate(3-) + DNA <=> dATP + DNA | intracellular | 2.7.7.7 | HMPREF0675_3001 or HMPREF0675_3248 or HMPREF0675_3290 or HMPREF0675_3789 or HMPREF0675_3843 or HMPREF0675_3955 or HMPREF0675_4211 | -
2'-Deoxyadenosine 5'-triphosphate:oxydized-thioredoxin 2'-oxidoreductase | thioredoxin + ATP <=> thioredoxin disulfide + H2O + dATP | intracellular | 1.17.4.2 | HMPREF0675_5198 | -
ATP:dADP phosphotransferase | ATP + dADP <=> dATP + ADP | intracellular | 2.7.4.6 | HMPREF0675_3888 or HMPREF0675_3837 or MetaCyc_GHRZ_880_MONOMER | -
dATP:pyruvate 2-O-phosphotransferase | pyruvate + dATP <=> H(+) + dADP + phosphoenolpyruvate | intracellular | 2.7.1.40 | HMPREF0675_3837 or HMPREF0675_3888 | -
2'-Deoxyadenosine 5'-diphosphate:oxidized-thioredoxin 2'-oxidoreductase | thioredoxin + ADP <=> thioredoxin disulfide + H2O + dADP | intracellular | 1.17.4.1 | HMPREF0675_4085 or HMPREF0675_5178 or HMPREF0675_5179 or MetaCyc_GHRZ_1075_MONOMER or MetaCyc_GHRZ_2160_MONOMER or MetaCyc_GHRZ_2161_MONOMER | -
ATP:dAMP phosphotransferase | dADP + ADP <=> ATP + dAMP | intracellular | 2.7.4.11, 2.7.4.3 | HMPREF0675_4889 | -
2'-Deoxyguanosine 5'-triphosphate:oxydized-thioredoxin 2'-oxidoreductase | thioredoxin + GTP <=> thioredoxin disulfide + H2O + dGTP(3-) | intracellular | 1.17.4.2 | HMPREF0675_5198 | -
ATP:dGDP phosphotransferase | H(+) + ATP + dGDP <=> dGTP(3-) + ADP | intracellular | 2.7.4.6 | HMPREF0675_3888 or HMPREF0675_3837 or MetaCyc_GHRZ_880_MONOMER | -
Deoxyguanosine 5'-triphosphate:DNA deoxynucleotidyltransferase (DNA-directed) | diphosphate(3-) + DNA <=> dGTP(3-) + DNA | intracellular | 2.7.7.7 | HMPREF0675_3001 or HMPREF0675_3248 or HMPREF0675_3290 or HMPREF0675_3789 or HMPREF0675_3843 or HMPREF0675_3955 or HMPREF0675_4211 | -
dGTP triphosphohydrolase | H2O + dGTP(3-) <=> H(+) + triphosphate(4-) + 2'-deoxyguanosine | intracellular | 3.1.5.1 | HMPREF0675_4012 or MetaCyc_GHRZ_1003_MONOMER | -
Deoxyguanosine:orthophosphate ribosyltransferase | guanine + 2-deoxy-alpha-D-ribose 1-phosphate(2-) <=> 2'-deoxyguanosine + phosphate | intracellular | 2.4.2.1, 2.4.2.4 | HMPREF0675_4775 | -
dGTP:pyruvate 2-O-phosphotransferase | pyruvate + dGTP(3-) <=> H(+) + dGDP + phosphoenolpyruvate | intracellular | 2.7.1.40 | HMPREF0675_3837 or HMPREF0675_3888 | -
AMP:diphosphate phospho-D-ribosyltransferase | adenine + 5-phosphoribosyl diphosphate <=> diphosphate(3-) + AMP | intracellular | 2.4.2.7, 2.4.2.8 | HMPREF0675_4225 or MetaCyc_GHRZ_1215_MONOMER | -
IMP:diphosphate phospho-D-ribosyltransferase | hypoxanthine + 5-phosphoribosyl diphosphate <=> diphosphate(3-) + IMP(2-) | intracellular | 2.4.2.8 | HMPREF0675_3306 or MetaCyc_GHRZ_304_MONOMER | -
Inosine 5'-triphosphate pyrophosphohydrolase | H2O + ITP(3-) <=> H(+) + diphosphate(3-) + IMP(2-) | intracellular | 3.6.1.-, 3.6.1.19, 3.6.1.8 | HMPREF0675_3595 or HMPREF0675_4723 or MetaCyc_GHRZ_1709_MONOMER | -
IMP 1,2-hydrolase (decyclizing) | IMP(2-) + H2O <=> 5-formamido-1-(5-phospho-D-ribosyl)imidazole-4-carboxamide(2-) | intracellular | 2.1.2.3, 3.5.4.10 | HMPREF0675_4801 or MetaCyc_GHRZ_1786_MONOMER | -
10-Formyltetrahydrofolate:5'-phosphoribosyl-5-amino-4-imidazolecarboxamide formyltransferase | 10-formyltetrahydrofolate(2-) + 5-amino-1-(5-phospho-D-ribosyl)imidazole-4-carboxamide(2-) <=> 5-formamido-1-(5-phospho-D-ribosyl)imidazole-4-carboxamide(2-) + (6S)-5,6,7,8-tetrahydrofolate | intracellular | 2.1.2.3 | HMPREF0675_4801 or HMPREF0675_3049 or HMPREF0675_4802 or MetaCyc_GHRZ_1786_MONOMER | -
5-formaminoimidazole-4-carboxamide-1-beta-D-ribofuranosyl 5'-monophosphate synthetase | ATP + 5-amino-1-(5-phospho-D-ribosyl)imidazole-4-carboxamide(2-) + formate <=> 5-formamido-1-(5-phospho-D-ribosyl)imidazole-4-carboxamide(2-) + ADP + phosphate | intracellular | 6.3.4.- | HMPREF0675_4801 | -
10-Formyltetrahydrofolate:5'-phosphoribosylglycinamide formyltransferase | H(+) + N(2)-formyl-N(1)-(5-phospho-D-ribosyl)glycinamide(2-) + (6S)-5,6,7,8-tetrahydrofolate <=> 10-formyltetrahydrofolate(2-) + N(1)-(5-phospho-D-ribosyl)glycinamide(1-) | intracellular | 2.1.2.2 | HMPREF0675_4802 or HMPREF0675_3049 or HMPREF0675_4801 or MetaCyc_GHRZ_1787_MONOMER | -
5-Phospho-D-ribosylamine:glycine ligase (ADP-forming) | H(+) + N(1)-(5-phospho-D-ribosyl)glycinamide(1-) + ADP + phosphate <=> glycine + ATP + 5-phosphonato-D-ribosylaminium(1-) | intracellular | 6.3.4.13 | HMPREF0675_5058 or MetaCyc_GHRZ_1757_MONOMER or MetaCyc_GHRZ_2043_MONOMER | -
5'-Inosinate phosphoribohydrolase | hypoxanthine + D-ribose 5-phosphate <=> IMP(2-) + H2O | intracellular | 3.2.2.12 | HMPREF0675_3306 | -
XMP:pyrophosphate phosphoribosyltransferase | 9H-xanthine + 5-phosphoribosyl diphosphate <=> diphosphate(3-) + 5'-xanthylate(2-) | intracellular | 2.4.2.22, 2.4.2.8 | HMPREF0675_3306 | -
GMP:diphosphate 5-phospho-alpha-D-ribosyltransferase | guanine + 5-phosphoribosyl diphosphate <=> diphosphate(3-) + GMP(3-) | intracellular | 2.4.2.22, 2.4.2.7, 2.4.2.8 | HMPREF0675_3306 or HMPREF0675_4225 or MetaCyc_GHRZ_304_MONOMER | -
GTP diphosphohydrolase (diphosphate-forming) | H2O + GTP <=> H(+) + diphosphate(3-) + GMP(3-) | intracellular | 3.5.4.25, 3.6.1.19, 3.6.1.55, 3.6.1.8, 3.6.1.9 | HMPREF0675_3595 or HMPREF0675_4723 | -
XTP pyrophosphohydrolase | H(+) + diphosphate(3-) + 5'-xanthylate(2-) <=> XTP(3-) + H2O | intracellular | 3.6.1.-, 3.6.1.19 | HMPREF0675_3595 or HMPREF0675_4723 or MetaCyc_GHRZ_1709_MONOMER | -
2'-Deoxyinosine-5'-triphosphate pyrophosphohydrolase | dITP + H2O <=> H(+) + diphosphate(3-) + dIMP | intracellular | 3.6.1.-, 3.6.1.19 | HMPREF0675_3595 or HMPREF0675_4723 or MetaCyc_GHRZ_1709_MONOMER | -
1-(5'-Phosphoribosyl)-5-amino-4-imidazolecarboxamide:pyrophosphate phosphoribosyltransferase | 5-phosphoribosyl diphosphate + 5-amino-4-imidazolecarboxyamide <=> diphosphate(3-) + 5-amino-1-(5-phospho-D-ribosyl)imidazole-4-carboxamide(2-) | intracellular | 2.4.2.7 | HMPREF0675_4225 | -
1-(5'-Phosphoribosyl)-5-amino-4-(N-succinocarboxamide)-imidazole AMP-lyase | (2S)-2-[5-amino-1-(5-O-phosphonato-beta-D-ribosyl)imidazole-4-carboxamido]succinate <=> 5-amino-1-(5-phospho-D-ribosyl)imidazole-4-carboxamide(2-) + fumarate(2-) | intracellular | 4.3.2.2 | HMPREF0675_5057 or MetaCyc_GHRZ_2042_MONOMER | -
guanosine-3',5'-bis(diphosphate) 3'-diphosphohydrolase | H(+) + guanosine 3',5'-bis(diphosphate) + H2O <=> diphosphate(3-) + GDP(2-) | intracellular | 3.1.7.2 | MetaCyc_GHRZ_1217_MONOMER | -
ATP:GDP phosphotransferase | H(+) + GTP + ADP <=> ATP + GDP(2-) | intracellular | 2.7.4.6, 2.7.4.8 | HMPREF0675_3888 or HMPREF0675_3837 or MetaCyc_GHRZ_880_MONOMER | -
GTP phosphohydrolase | H(+) + H2O + GTP <=> H(+) + GDP(2-) + phosphate | intracellular | 3.6.1.15, 3.6.1.3, 3.6.1.5, 3.6.5.-, 3.6.5.1, 3.6.5.2, 3.6.5.3, 3.6.5.4, 3.6.5.5, 3.6.5.6, 3.6.5.n1 | MetaCyc_GHRZ_1264_MONOMER or MetaCyc_GHRZ_1324_MONOMER | -
ATP:D-ribose-5-phosphate diphosphotransferase | H(+) + AMP + 5-phosphoribosyl diphosphate <=> ATP + D-ribose 5-phosphate | intracellular | 2.7.6.1 | HMPREF0675_3582 or MetaCyc_GHRZ_577_MONOMER | -
D-Ribose 1,5-phosphomutase | alpha-D-ribose 1-phosphate(2-) <=> D-ribose 5-phosphate | intracellular | 5.4.2.2, 5.4.2.7 | HMPREF0675_4167 | -
ADP-ribose ribophosphohydrolase | H2O + ADP-D-ribose <=> 2 H(+) + AMP + D-ribose 5-phosphate | intracellular | 3.6.1.-, 3.6.1.13, 3.6.1.21, 3.6.1.53 | HMPREF0675_4438 | -
1-(5-Phosphoribosyl)-5-amino-4-carboxyimidazole:L-aspartate ligase (ADP-forming) | H(+) + (2S)-2-[5-amino-1-(5-O-phosphonato-beta-D-ribosyl)imidazole-4-carboxamido]succinate + ADP + phosphate <=> ATP + L-aspartate(1-) + 5-amino-1-(5-phosphonato-D-ribosyl)imidazole-4-carboxylate | intracellular | 6.3.2.6 | HMPREF0675_5053 or MetaCyc_GHRZ_2038_MONOMER | -
5-carboxyamino-1-(5-phospho-D-ribosyl)imidazole carboxymutase | 5-amino-1-(5-phosphonato-D-ribosyl)imidazole-4-carboxylate <=> 5-carboxylatoamino-1-(5-O-phosphonato-D-ribosyl)imidazole(3-) | intracellular | 5.4.99.18 | HMPREF0675_4753 or MetaCyc_GHRZ_1738_MONOMER | -
ATP:ADP phosphatransferase | ATP + ADP <=> ATP + ADP | intracellular | 2.4.2.12, 2.7.4.6, 3.6.4.10 | HMPREF0675_3888 or HMPREF0675_3837 | -
ATP:AMP phosphotransferase | AMP + ATP <=> 2 ADP | intracellular | 2.7.4.3 | HMPREF0675_4889 or MetaCyc_GHRZ_1874_MONOMER | -
ATP:IDP phosphotransferase | H(+) + ATP + IDP <=> ITP(3-) + ADP | intracellular | 2.7.4.6 | HMPREF0675_3888 | -
Adenosine:phosphate alpha-D-ribosyltransferase | adenosine + phosphate <=> adenine + alpha-D-ribose 1-phosphate(2-) | intracellular | 2.4.2.1, 2.4.2.28 | HMPREF0675_4775 | -
Deoxyadenosine:orthophosphate ribosyltransferase | adenine + 2-deoxy-alpha-D-ribose 1-phosphate(2-) <=> 2'-deoxyadenosine + phosphate | intracellular | 2.4.2.1, 2.4.2.4 | HMPREF0675_4775 | -
Adenosine ribohydrolase | H2O + adenosine <=> adenine + beta-D-ribose | intracellular | 3.2.2.1, 3.2.2.7, 3.2.2.8 | HMPREF0675_4775 | -
Xanthosine:orthophosphate ribosyltransferase | 9H-xanthine + alpha-D-ribose 1-phosphate(2-) <=> xanthosine + phosphate | intracellular | 2.4.2.-, 2.4.2.1 | HMPREF0675_4775 | -
guanosine:phosphate alpha-D-ribosyltransferase | guanine + alpha-D-ribose 1-phosphate(2-) <=> guanosine + phosphate | intracellular | 2.4.2.1, 2.4.2.15 | HMPREF0675_4775 or MetaCyc_GHRZ_1760_MONOMER | -
guanosine 3'-diphosphate 5'-triphosphate 5'-phosphohydrolase | 2 H(+) + guanosine 3',5'-bis(diphosphate) + phosphate <=> H(+) + guanosine 3'-diphosphate 5'-triphosphate + H2O | intracellular | 3.6.1.11, 3.6.1.40 | HMPREF0675_3600 | -
ATP:GTP 3'-diphosphotransferase | H(+) + AMP + guanosine 3'-diphosphate 5'-triphosphate <=> ATP + GTP | intracellular | 2.7.6.5 | HMPREF0675_4227 or MetaCyc_GHRZ_1217_MONOMER | -
2',3'-Cyclic GMP 3'-nucleotidohydrolase | H2O + 2',3'-cyclic GMP <=> H(+) + 3'-GMP | intracellular | 3.1.4.16 | HMPREF0675_4924 | -
2',3'-Cyclic AMP 3'-nucleotidohydrolase | H2O + 2',3'-cyclic AMP <=> H(+) + 3'-AMP | intracellular | 3.1.4.16 | HMPREF0675_4924 | -
ATP:dIDP phosphotransferase | dIDP + ATP <=> dITP + ADP | intracellular | 2.7.4.6 | HMPREF0675_3888 | -
Carbamoyl-phosphate:oxamate carbamoyltransferase | oxalurate + phosphate <=> carbamoyl phosphate(2-) + oxamate | intracellular | 2.1.3.5 | - | -
(S)-Ureidoglycolate:NADP+ oxidoreductase | H(+) + oxalurate + NADPH <=> (-)-ureidoglycolate + NADP(+) | intracellular | 1.1.1.154 | - | -
ATP phosphohydrolase | H2O + ATP <=> H(+) + ADP + phosphate | intracellular | 3.6.3.6 | MetaCyc_GHRZ_398_MONOMER or MetaCyc_GHRZ_1319_MONOMER or MetaCyc_GHRZ_1366_MONOMER or MetaCyc_GHRZ_1826_MONOMER or MetaCyc_GHRZ_2150_MONOMER or MetaCyc_GHRZ_487_MONOMER or MetaCyc_GHRZ_1813_MONOMER or MetaCyc_GHRZ_1814_MONOMER | -

Genes: HMPREF0675_3837, HMPREF0675_3888, MetaCyc_GHRZ_829_MONOMER, HMPREF0675_3582, MetaCyc_GHRZ_577_MONOMER, HMPREF0675_4167, HMPREF0675_4085, HMPREF0675_5178, HMPREF0675_5179, HMPREF0675_5034, MetaCyc_GHRZ_2019_MONOMER, HMPREF0675_5058, MetaCyc_GHRZ_1757_MONOMER, MetaCyc_GHRZ_2043_MONOMER, HMPREF0675_4802, HMPREF0675_3049, HMPREF0675_4801, MetaCyc_GHRZ_1787_MONOMER, HMPREF0675_5033, MetaCyc_GHRZ_2018_MONOMER, MetaCyc_GHRZ_1786_MONOMER, HMPREF0675_5057, MetaCyc_GHRZ_2042_MONOMER, HMPREF0675_5053, MetaCyc_GHRZ_2038_MONOMER, HMPREF0675_4538, HMPREF0675_4253, HMPREF0675_4881, HMPREF0675_4937, HMPREF0675_4938, HMPREF0675_5198, HMPREF0675_3001, HMPREF0675_3248, HMPREF0675_3290, HMPREF0675_3789, HMPREF0675_3843, HMPREF0675_3955, HMPREF0675_4211, MetaCyc_GHRZ_880_MONOMER, MetaCyc_GHRZ_1075_MONOMER, MetaCyc_GHRZ_2160_MONOMER, MetaCyc_GHRZ_2161_MONOMER, HMPREF0675_4889, MetaCyc_GHRZ_1874_MONOMER, HMPREF0675_5059, MetaCyc_GHRZ_2044_MONOMER, HMPREF0675_4225, MetaCyc_GHRZ_1215_MONOMER, HMPREF0675_5350, MetaCyc_GHRZ_2328_MONOMER, HMPREF0675_4775, HMPREF0675_3777, HMPREF0675_4824, HMPREF0675_4825, MetaCyc_GHRZ_769_MONOMER, MetaCyc_GHRZ_1808_MONOMER, MetaCyc_GHRZ_1809_MONOMER, HMPREF0675_4821, MetaCyc_GHRZ_1804_MONOMER, HMPREF0675_3306, MetaCyc_GHRZ_304_MONOMER, HMPREF0675_4252, MetaCyc_GHRZ_1242_MONOMER, HMPREF0675_3600, MetaCyc_GHRZ_1760_MONOMER, HMPREF0675_4227, MetaCyc_GHRZ_1217_MONOMER, HMPREF0675_5041, HMPREF0675_5052, MetaCyc_GHRZ_2026_MONOMER, MetaCyc_GHRZ_2037_MONOMER, HMPREF0675_3595, HMPREF0675_4723, MetaCyc_GHRZ_1709_MONOMER, HMPREF0675_4924, HMPREF0675_4012, MetaCyc_GHRZ_1003_MONOMER, HMPREF0675_4438, HMPREF0675_3646, MetaCyc_GHRZ_639_MONOMER, HMPREF0675_4754, MetaCyc_GHRZ_1739_MONOMER, HMPREF0675_4753, MetaCyc_GHRZ_1738_MONOMER, MetaCyc_GHRZ_398_MONOMER, MetaCyc_GHRZ_1319_MONOMER, MetaCyc_GHRZ_1366_MONOMER, MetaCyc_GHRZ_1826_MONOMER, MetaCyc_GHRZ_2150_MONOMER, MetaCyc_GHRZ_487_MONOMER, MetaCyc_GHRZ_1813_MONOMER, MetaCyc_GHRZ_1814_MONOMER, MetaCyc_GHRZ_1264_MONOMER, MetaCyc_GHRZ_1324_MONOMER